# One carbon pool by folate - Vibrio sp. HB236076
KEGG pathway vih00670
Organism: Vibrio sp. HB236076 (Prokaryotes > Bacteria > other Gammaproteobacteria > Vibrio)
Genes are placed on KEGG's reference pathway by orthology. The organism may not use every step.
Only part of this genome's gene assignments is listed here.
Class: Metabolism > Metabolism of cofactors and vitamins

Betaine biosynthesis, choline => betaine (module M00555, complete in this genome):
1) Choline => Betaine aldehyde. Choline + Acceptor <=> Betaine aldehyde + Reduced acceptor (R01025, EC 1.1.99.1). Catalysed by choline dehydrogenase: betA (AB0763_06110).
2) Betaine aldehyde => Betaine. Betaine aldehyde + NAD+ + H2O <=> Betaine + NADH + 2 H+ (R02565, EC 1.2.1.8). Catalysed by betaine-aldehyde dehydrogenase: betB (AB0763_06115). Alternatively: Betaine aldehyde + NADP+ + H2O <=> Betaine + NADPH + 2 H+ (R02566, EC 1.2.1.8). Catalysed by betaine-aldehyde dehydrogenase: betB.

C1-unit interconversion, prokaryotes (module M00140, partly present):
1) Tetrahydrofolate <=> 5,10-Methylenetetrahydrofolate. 5,10-Methylenetetrahydrofolate + Glycine + H2O <=> Tetrahydrofolate + L-Serine (R00945, EC 2.1.2.1). Catalysed by glycine hydroxymethyltransferase: glyA (AB0763_10060).
2) 5,10-Methylenetetrahydrofolate <=> 5,10-Methenyltetrahydrofolate. 5,10-Methylenetetrahydrofolate + NADP+ <=> 5,10-Methenyltetrahydrofolate + NADPH (R01220, EC 1.5.1.5). Catalysed by methylenetetrahydrofolate dehydrogenase (NADP+) / methenyltetrahydrofolate cyclohydrolase: folD (AB0763_03000), folD (AB0763_09270).
3) 5,10-Methenyltetrahydrofolate <=> 10-Formyltetrahydrofolate. 5,10-Methenyltetrahydrofolate + H2O <=> 10-Formyltetrahydrofolate + H+ (R01655, EC 3.5.4.9). Catalysed by methylenetetrahydrofolate dehydrogenase (NADP+) / methenyltetrahydrofolate cyclohydrolase: folD.
4) 10-Formyltetrahydrofolate <=> Tetrahydrofolate. Reaction R00943.

Further reactions:
L-Methionine => S-Adenosyl-L-methionine. Orthophosphate + Diphosphate + S-Adenosyl-L-methionine <=> ATP + L-Methionine + H2O (R00177, EC 2.5.1.6). Catalysed by S-adenosylmethionine synthetase: metK (AB0763_11520).
5-Methyltetrahydrofolate <=> Tetrahydrofolate. 5-Methyltetrahydrofolate + L-Homocysteine <=> Tetrahydrofolate + L-Methionine (R00946, EC 2.1.1.13). Catalysed by 5-methyltetrahydrofolate--homocysteine methyltransferase: metH (AB0763_02560).
Tetrahydrofolate <=> 5,10-Methylenetetrahydrofolate. [Protein]-S8-aminomethyldihydrolipoyllysine + Tetrahydrofolate <=> Dihydrolipoylprotein + 5,10-Methylenetetrahydrofolate + Ammonia (R04125, EC 2.1.2.10). Catalysed by glycine cleavage system T protein (aminomethyltransferase): gcvT (AB0763_16555).
Dihydrofolate <=> Tetrahydrofolate. Tetrahydrofolate + NAD+ <=> Dihydrofolate + NADH + H+ (R00936, EC 1.5.1.3). Catalysed by dihydrofolate reductase: folA (AB0763_02765).
Dihydrofolate <=> Tetrahydrofolate. Tetrahydrofolate + NADP+ <=> Dihydrofolate + NADPH + H+ (R00939, EC 1.5.1.3). Catalysed by dihydrofolate reductase: folA.
5,10-Methylenetetrahydrofolate => 5-Methyltetrahydrofolate. 5-Methyltetrahydrofolate + NAD+ <=> 5,10-Methylenetetrahydrofolate + NADH + H+ (R07168, EC 1.5.1.54). Catalysed by methylenetetrahydrofolate reductase (NADH): metF (AB0763_02145).
5,10-Methenyltetrahydrofolate => Folinic acid. Folinic acid <=> 5,10-Methenyltetrahydrofolate + H2O (R02300, EC 2.1.2.10). Catalysed by glycine cleavage system T protein (aminomethyltransferase): gcvT.
5,10-Methenyltetrahydrofolate => Tetrahydrofolate. 5'-Phosphoribosylglycinamide + 5,10-Methenyltetrahydrofolate + H2O <=> 5'-Phosphoribosyl-N-formylglycinamide + Tetrahydrofolate (R04326, EC 2.1.2.2). Catalysed by phosphoribosylglycinamide formyltransferase 1: purN (AB0763_04470).
10-Formyltetrahydrofolate => Tetrahydrofolate. 10-Formyltetrahydrofolate + H2O <=> Formate + Tetrahydrofolate (R00944, EC 3.5.1.10). Catalysed by formyltetrahydrofolate deformylase: purU (AB0763_02995), purU (AB0763_09350).
10-Formyltetrahydrofolate <=> Tetrahydrofolate. 10-Formyltetrahydrofolate + 5'-Phosphoribosylglycinamide <=> Tetrahydrofolate + 5'-Phosphoribosyl-N-formylglycinamide (R04325, EC 2.1.2.2). Catalysed by phosphoribosylglycinamide formyltransferase 1: purN.
10-Formyltetrahydrofolate <=> Tetrahydrofolate. 10-Formyltetrahydrofolate + 1-(5'-Phosphoribosyl)-5-amino-4-imidazolecarboxamide <=> Tetrahydrofolate + 1-(5'-Phosphoribosyl)-5-formamido-4-imidazolecarboxamide (R04560, EC 2.1.2.3). Catalysed by phosphoribosylaminoimidazolecarboxamide formyltransferase / IMP cyclohydrolase: purH (AB0763_12330).
L-Homocysteine => L-Methionine. S-Methyl-L-methionine + L-Homocysteine <=> 2 L-Methionine (R11063, EC 2.1.1.10). Catalysed by homocysteine S-methyltransferase: mmuM (AB0763_05315).
Folate => Tetrahydrofolate. Tetrahydrofolate + 2 NAD+ <=> Folate + 2 NADH + 2 H+ (R00937, EC 1.5.1.3). Catalysed by dihydrofolate reductase: folA.
Folate => Tetrahydrofolate. Tetrahydrofolate + 2 NADP+ <=> Folate + 2 NADPH + 2 H+ (R00940, EC 1.5.1.3). Catalysed by dihydrofolate reductase: folA.
Folate <=> Dihydrofolate. Dihydrofolate + NAD+ <=> Folate + NADH + H+ (R02235, EC 1.5.1.3). Catalysed by dihydrofolate reductase: folA.
Folate <=> Dihydrofolate. Dihydrofolate + NADP+ <=> Folate + NADPH + H+ (R02236, EC 1.5.1.3). Catalysed by dihydrofolate reductase: folA.

Other genes on the map:
gcvP (AB0763_16540): glycine cleavage system P protein (glycine dehydrogenase) [K00281; EC 1.4.4.2]
lpdA (AB0763_11065): dihydrolipoyl dehydrogenase [K00382; EC 1.8.1.4]
gcvH (AB0763_16545): glycine cleavage system H protein [K02437]
gcvH (AB0763_16560): glycine cleavage system H protein [K02437]

Modules complete in this genome:
Tetrahydrofolate biosynthesis, GTP => THF (M00126)
Betaine biosynthesis, choline => betaine (M00555)
Glycine cleavage system (M00621)
